miBC2022_Anaerocaecibacter_muris_CLA_AA_M11-draft (thh32/MiMiC2): L-histidine degradation V
Organism: an organism or community that the file does not name
3 reactions and 3 genes.

1. L-Phenylalanine:2-oxoglutarate aminotransferase, EC 2.6.1.1, 2.6.1.57, 2.6.1.27
   2-Oxoglutarate + L-Phenylalanine <=> L-Glutamate + Phenylpyruvate  (cytosol)
   Genes: NODE_1_length_400106_cov_444.264081_185704_186738 or NODE_3_length_262420_cov_459.859973_157845_156655

2. (S)-Lactate:NAD+ oxidoreductase, EC 1.1.1.27
   NAD + L-Lactate <=> Pyruvate + H+ + NADH  (cytosol)
   Genes: NODE_2_length_399085_cov_448.486211_194256_193336

3. 3-Mercaptolactate:NAD+ oxidoreductase, EC 1.1.1.27
   NAD + 3-Mercaptolactate <=> H+ + NADH + Mercaptopyruvate  (cytosol)
   Genes: NODE_2_length_399085_cov_448.486211_194256_193336

Genes: NODE_1_length_400106_cov_444.264081_185704_186738, NODE_3_length_262420_cov_459.859973_157845_156655, NODE_2_length_399085_cov_448.486211_194256_193336